# Aminoacyl-tRNA biosynthesis - Rhodoferax sp. AJA081-3
KEGG pathway rhoa00970
Organism: Rhodoferax sp. AJA081-3 (Prokaryotes > Bacteria > Betaproteobacteria > Rhodoferax)
Projected from a reference pathway through KEGG orthologs, so not all of it need apply to this organism.
Class: Genetic Information Processing > Translation

## Reactions
- L-Tyrosine => L-Tyrosyl-tRNA(Tyr). ATP + L-Tyrosine + tRNA(Tyr) <=> AMP + Diphosphate + L-Tyrosyl-tRNA(Tyr) (R02918, EC 6.1.1.1). Catalysed by tyrosyl-tRNA synthetase: HZ993_10185.
- L-Alanine => L-Alanyl-tRNA. ATP + L-Alanine + tRNA(Ala) <=> AMP + Diphosphate + L-Alanyl-tRNA (R03038, EC 6.1.1.7). Catalysed by alanyl-tRNA synthetase: alaS (HZ993_06005).
- L-Arginine => L-Arginyl-tRNA(Arg). ATP + L-Arginine + tRNA(Arg) <=> AMP + Diphosphate + L-Arginyl-tRNA(Arg) (R03646, EC 6.1.1.19). Catalysed by arginyl-tRNA synthetase: HZ993_11585.
- L-Asparaginyl-tRNA(Asn) => L-Aspartyl-tRNA(Asn). L-Asparaginyl-tRNA(Asn) + L-Glutamate + Orthophosphate + ADP <=> L-Aspartyl-tRNA(Asn) + L-Glutamine + ATP + H2O (R04212, EC 6.3.5.6). Catalysed by aspartyl-tRNA(Asn)/glutamyl-tRNA(Gln) amidotransferase subunit A: gatA (HZ993_13495), HZ993_15490; aspartyl-tRNA(Asn)/glutamyl-tRNA(Gln) amidotransferase subunit B: gatB (HZ993_13500); aspartyl-tRNA(Asn)/glutamyl-tRNA(Gln) amidotransferase subunit C: gatC (HZ993_13490).
- L-Cysteine => L-Cysteinyl-tRNA(Cys). ATP + L-Cysteine + tRNA(Cys) <=> AMP + Diphosphate + L-Cysteinyl-tRNA(Cys) (R03650, EC 6.1.1.16). Catalysed by cysteinyl-tRNA synthetase: HZ993_05415.
- L-Glutamine => Glutaminyl-tRNA. ATP + L-Glutamine + tRNA(Gln) <=> AMP + Diphosphate + Glutaminyl-tRNA (R03652, EC 6.1.1.18). Catalysed by glutaminyl-tRNA synthetase: HZ993_23845.
- Glutaminyl-tRNA => L-Glutamyl-tRNA(Gln). Glutaminyl-tRNA + L-Glutamate + Orthophosphate + ADP <=> L-Glutamyl-tRNA(Gln) + L-Glutamine + ATP + H2O (R03905, EC 6.3.5.7). Catalysed by aspartyl-tRNA(Asn)/glutamyl-tRNA(Gln) amidotransferase subunit A: gatA, HZ993_15490; aspartyl-tRNA(Asn)/glutamyl-tRNA(Gln) amidotransferase subunit B: gatB; aspartyl-tRNA(Asn)/glutamyl-tRNA(Gln) amidotransferase subunit C: gatC.
- Glycine => Glycyl-tRNA(Gly). ATP + Glycine + tRNA(Gly) <=> AMP + Diphosphate + Glycyl-tRNA(Gly) (R03654, EC 6.1.1.14). Catalysed by glycyl-tRNA synthetase alpha chain: glyQ (HZ993_10645); glycyl-tRNA synthetase beta chain: HZ993_10640.
- L-Histidine => L-Histidyl-tRNA(His). ATP + L-Histidine + tRNA(His) <=> AMP + Diphosphate + L-Histidyl-tRNA(His) (R03655, EC 6.1.1.21). Catalysed by histidyl-tRNA synthetase: HZ993_13870.
- L-Isoleucine => L-Isoleucyl-tRNA(Ile). ATP + L-Isoleucine + tRNA(Ile) <=> AMP + Diphosphate + L-Isoleucyl-tRNA(Ile) (R03656, EC 6.1.1.5). Catalysed by isoleucyl-tRNA synthetase: ileS (HZ993_21925).
- L-Leucine => L-Leucyl-tRNA. ATP + L-Leucine + tRNA(Leu) <=> AMP + Diphosphate + L-Leucyl-tRNA (R03657, EC 6.1.1.4). Catalysed by leucyl-tRNA synthetase: HZ993_16610.
- L-Lysine => L-Lysyl-tRNA. ATP + L-Lysine + tRNA(Lys) <=> AMP + Diphosphate + L-Lysyl-tRNA (R03658, EC 6.1.1.6). Catalysed by lysyl-tRNA synthetase, class II: lysS (HZ993_08080).
- L-Methionine => L-Methionyl-tRNA. ATP + L-Methionine + tRNA(Met) <=> AMP + Diphosphate + L-Methionyl-tRNA (R03659, EC 6.1.1.10). Catalysed by methionyl-tRNA synthetase: metG (HZ993_21430).
- L-Methionyl-tRNA + 10-Formyltetrahydrofolate <=> Tetrahydrofolate + N-Formylmethionyl-tRNA (R03940, EC 2.1.2.9). Catalysed by methionyl-tRNA formyltransferase: fmt (HZ993_15925).
- L-Phenylalanine => L-Phenylalanyl-tRNA(Phe). ATP + L-Phenylalanine + tRNA(Phe) <=> AMP + Diphosphate + L-Phenylalanyl-tRNA(Phe) (R03660, EC 6.1.1.20). Catalysed by phenylalanyl-tRNA synthetase alpha chain: pheS (HZ993_03295); phenylalanyl-tRNA synthetase beta chain: HZ993_03290.
- L-Proline => L-Prolyl-tRNA(Pro). ATP + L-Proline + tRNA(Pro) <=> AMP + Diphosphate + L-Prolyl-tRNA(Pro) (R03661, EC 6.1.1.15). Catalysed by prolyl-tRNA synthetase: HZ993_21140.
- L-Serine => L-Seryl-tRNA(Ser). ATP + L-Serine + tRNA(Ser) <=> AMP + Diphosphate + L-Seryl-tRNA(Ser) (R03662, EC 6.1.1.11). Catalysed by seryl-tRNA synthetase: serS (HZ993_21545).
- L-Threonine => L-Threonyl-tRNA(Thr). ATP + L-Threonine + tRNA(Thr) <=> AMP + Diphosphate + L-Threonyl-tRNA(Thr) (R03663, EC 6.1.1.3). Catalysed by threonyl-tRNA synthetase: thrS (HZ993_03315).
- L-Tryptophan => L-Tryptophanyl-tRNA(Trp). ATP + L-Tryptophan + tRNA(Trp) <=> AMP + Diphosphate + L-Tryptophanyl-tRNA(Trp) (R03664, EC 6.1.1.2). Catalysed by tryptophanyl-tRNA synthetase: HZ993_21570.
- L-Valine => L-Valyl-tRNA(Val). ATP + L-Valine + tRNA(Val) <=> AMP + Diphosphate + L-Valyl-tRNA(Val) (R03665, EC 6.1.1.9). Catalysed by valyl-tRNA synthetase: HZ993_22830.
- L-Aspartate => L-Aspartyl-tRNA(Asp). tRNA(Asp) + L-Aspartate + ATP <=> L-Aspartyl-tRNA(Asp) + Diphosphate + AMP (R05577, EC 6.1.1.12). Catalysed by aspartyl-tRNA synthetase: aspS (HZ993_21275).
- L-Glutamate => L-Glutamyl-tRNA(Glu). tRNA(Glu) + L-Glutamate + ATP <=> L-Glutamyl-tRNA(Glu) + Diphosphate + AMP (R05578, EC 6.1.1.17). Catalysed by glutamyl-tRNA synthetase: HZ993_22710.
- L-Serine => L-Seryl-tRNA(Sec). ATP + L-Serine + tRNA(Sec) <=> AMP + Diphosphate + L-Seryl-tRNA(Sec) (R08218, EC 6.1.1.11). Catalysed by seryl-tRNA synthetase: serS.

## Other genes on the map
- HZ993_10680: tRNA-Ala [K14218]
- HZ993_10705: tRNA-Ala [K14218]
- HZ993_22715: tRNA-Ala [K14218]
- HZ993_05005: tRNA-Arg [K14219]
- HZ993_09205: tRNA-Arg [K14219]
- HZ993_12830: tRNA-Arg [K14219]
- HZ993_19525: tRNA-Arg [K14219]
- HZ993_02665: tRNA-Asn [K14220]
- HZ993_22725: tRNA-Asp [K14221]
- HZ993_05775: tRNA-Cys [K14222]
- HZ993_09385: tRNA-Gln [K14223]
- HZ993_22720: tRNA-Glu [K14224]
- HZ993_05780: tRNA-Gly [K14225]
- HZ993_11285: tRNA-Gly [K14225]
- HZ993_11375: tRNA-Gly [K14225]
- HZ993_05555: tRNA-His [K14226]
- HZ993_10685: tRNA-Ile [K14227]
- HZ993_10710: tRNA-Ile [K14227]
- HZ993_00045: tRNA-Leu [K14228]
- HZ993_01060: tRNA-Leu [K14228]
- HZ993_05770: tRNA-Leu [K14228]
- HZ993_05805: tRNA-Leu [K14228]
- HZ993_22810: tRNA-Leu [K14228]
- HZ993_03625: tRNA-Lys [K14229]
- HZ993_03630: tRNA-Lys [K14229]
- HZ993_09265: tRNA-Ile [K14230]
- HZ993_17450: tRNA-Met [K14230]
- HZ993_19260: tRNA-Met [K14230]
- HZ993_11290: tRNA-Phe [K14231]
- HZ993_03275: tRNA-Pro [K14232]
- HZ993_05125: tRNA-Pro [K14232]
- HZ993_21100: tRNA-Pro [K14232]
- HZ993_02445: tRNA-Ser [K14233]
- HZ993_05390: tRNA-Ser [K14233]
- HZ993_09120: tRNA-Ser [K14233]
- HZ993_21550: tRNA-Ser [K14233]
- HZ993_08480: tRNA-Thr [K14234]
- HZ993_11370: tRNA-Thr [K14234]
- HZ993_21030: tRNA-Thr [K14234]
- HZ993_11360: tRNA-Trp [K14235]
- HZ993_11380: tRNA-Tyr [K14236]
- HZ993_01045: tRNA-Val [K14237]
- HZ993_04650: tRNA-Val [K14237]
- HZ993_05565: tRNA-Val [K14237]
